Pathway: Fatty acid metabolism - Dehalobacter sp. DCA
KEGG pathway ded01212
Organism: Dehalobacter sp. DCA (Prokaryotes > Bacteria > Clostridia > Dehalobacter)
The steps and any description are KEGG's general ones. This genome's genes are matched to them by orthology.
Class: Pathway map

Fatty acid biosynthesis, elongation (module M00083, complete in this genome):
Step 1: Acetyl-[acyl-carrier protein] + Malonyl-[acyl-carrier protein] => Acetoacetyl-[acp]. Acetyl-[acyl-carrier protein] + Malonyl-[acyl-carrier protein] <=> Acetoacetyl-[acp] + CO2 + Acyl-carrier protein (R04355, EC 2.3.1.179). Catalysed by 3-oxoacyl-[acyl-carrier-protein] synthase II: DHBDCA_p1227, DHBDCA_p2710.
Step 2: Acetoacetyl-[acp] => (3R)-3-Hydroxybutanoyl-[acyl-carrier protein]. (3R)-3-Hydroxybutanoyl-[acyl-carrier protein] + NADP+ <=> Acetoacetyl-[acp] + NADPH + H+ (R04533, EC 1.1.1.100). Catalysed by 3-oxoacyl-[acyl-carrier protein] reductase: DHBDCA_p2230, DHBDCA_p2711.
Step 3: (3R)-3-Hydroxybutanoyl-[acyl-carrier protein] => But-2-enoyl-[acyl-carrier protein]. (3R)-3-Hydroxybutanoyl-[acyl-carrier protein] <=> But-2-enoyl-[acyl-carrier protein] + H2O (R04428, EC 4.2.1.59). Catalysed by 3-hydroxyacyl-[acyl-carrier-protein] dehydratase: DHBDCA_p2708.
Step 4: But-2-enoyl-[acyl-carrier protein] => Butyryl-[acp]. Butyryl-[acp] + NAD+ <=> But-2-enoyl-[acyl-carrier protein] + NADH + H+ (R04429, EC 1.3.1.9). Catalysed by enoyl-[acyl-carrier protein] reductase II: DHBDCA_p2713.
Step 5: Butyryl-[acp] + Malonyl-[acyl-carrier protein] => 3-Oxohexanoyl-[acp]. Butyryl-[acp] + Malonyl-[acyl-carrier protein] <=> 3-Oxohexanoyl-[acp] + CO2 + Acyl-carrier protein (R04952, EC 2.3.1.179). Catalysed by 3-oxoacyl-[acyl-carrier-protein] synthase II: DHBDCA_p1227, DHBDCA_p2710.
Step 6: 3-Oxohexanoyl-[acp] => (3R)-3-Hydroxyhexanoyl-[acyl-carrier protein]. (3R)-3-Hydroxyhexanoyl-[acyl-carrier protein] + NADP+ <=> 3-Oxohexanoyl-[acp] + NADPH + H+ (R04953, EC 1.1.1.100). Catalysed by 3-oxoacyl-[acyl-carrier protein] reductase: DHBDCA_p2230, DHBDCA_p2711.
Step 7: (3R)-3-Hydroxyhexanoyl-[acyl-carrier protein] => trans-Hex-2-enoyl-[acp]. (3R)-3-Hydroxyhexanoyl-[acyl-carrier protein] <=> trans-Hex-2-enoyl-[acp] + H2O (R04954, EC 4.2.1.59). Catalysed by 3-hydroxyacyl-[acyl-carrier-protein] dehydratase: DHBDCA_p2708.
Step 8: trans-Hex-2-enoyl-[acp] => Hexanoyl-[acp]. Hexanoyl-[acp] + NAD+ <=> trans-Hex-2-enoyl-[acp] + NADH + H+ (R04955, EC 1.3.1.9). Catalysed by enoyl-[acyl-carrier protein] reductase II: DHBDCA_p2713.
Step 9: Hexanoyl-[acp] + Malonyl-[acyl-carrier protein] => 3-Oxooctanoyl-[acp]. Hexanoyl-[acp] + Malonyl-[acyl-carrier protein] <=> 3-Oxooctanoyl-[acp] + CO2 + Acyl-carrier protein (R04957, EC 2.3.1.179). Catalysed by 3-oxoacyl-[acyl-carrier-protein] synthase II: DHBDCA_p1227, DHBDCA_p2710.
Step 10: 3-Oxooctanoyl-[acp] => (3R)-3-Hydroxyoctanoyl-[acyl-carrier protein]. (3R)-3-Hydroxyoctanoyl-[acyl-carrier protein] + NADP+ <=> 3-Oxooctanoyl-[acp] + NADPH + H+ (R04536, EC 1.1.1.100). Catalysed by 3-oxoacyl-[acyl-carrier protein] reductase: DHBDCA_p2230, DHBDCA_p2711.
Step 11: (3R)-3-Hydroxyoctanoyl-[acyl-carrier protein] => trans-Oct-2-enoyl-[acp]. (3R)-3-Hydroxyoctanoyl-[acyl-carrier protein] <=> trans-Oct-2-enoyl-[acp] + H2O (R04537, EC 4.2.1.59). Catalysed by 3-hydroxyacyl-[acyl-carrier-protein] dehydratase: DHBDCA_p2708.
Step 12: trans-Oct-2-enoyl-[acp] => Octanoyl-[acp]. Octanoyl-[acp] + NAD+ <=> trans-Oct-2-enoyl-[acp] + NADH + H+ (R04958, EC 1.3.1.9). Catalysed by enoyl-[acyl-carrier protein] reductase II: DHBDCA_p2713.
Step 13: Octanoyl-[acp] + Malonyl-[acyl-carrier protein] => 3-Oxodecanoyl-[acp]. Octanoyl-[acp] + Malonyl-[acyl-carrier protein] <=> 3-Oxodecanoyl-[acp] + CO2 + Acyl-carrier protein (R04960, EC 2.3.1.179). Catalysed by 3-oxoacyl-[acyl-carrier-protein] synthase II: DHBDCA_p1227, DHBDCA_p2710.
Step 14: 3-Oxodecanoyl-[acp] => (3R)-3-Hydroxydecanoyl-[acyl-carrier protein]. (3R)-3-Hydroxydecanoyl-[acyl-carrier protein] + NADP+ <=> 3-Oxodecanoyl-[acp] + NADPH (R04534, EC 1.1.1.100). Catalysed by 3-oxoacyl-[acyl-carrier protein] reductase: DHBDCA_p2230, DHBDCA_p2711.
Step 15: (3R)-3-Hydroxydecanoyl-[acyl-carrier protein] => trans-Dec-2-enoyl-[acp]. (3R)-3-Hydroxydecanoyl-[acyl-carrier protein] <=> trans-Dec-2-enoyl-[acp] + H2O (R04535, EC 4.2.1.59). Catalysed by 3-hydroxyacyl-[acyl-carrier-protein] dehydratase: DHBDCA_p2708.
Step 16: trans-Dec-2-enoyl-[acp] => Decanoyl-[acp]. Decanoyl-[acp] + NAD+ <=> trans-Dec-2-enoyl-[acp] + NADH + H+ (R04961, EC 1.3.1.9). Catalysed by enoyl-[acyl-carrier protein] reductase II: DHBDCA_p2713.
Step 17: Decanoyl-[acp] + Malonyl-[acyl-carrier protein] => 3-Oxododecanoyl-[acp]. Decanoyl-[acp] + Malonyl-[acyl-carrier protein] <=> 3-Oxododecanoyl-[acp] + CO2 + Acyl-carrier protein (R04963, EC 2.3.1.179). Catalysed by 3-oxoacyl-[acyl-carrier-protein] synthase II: DHBDCA_p1227, DHBDCA_p2710.
Step 18: 3-Oxododecanoyl-[acp] => (3R)-3-Hydroxydodecanoyl-[acyl-carrier protein]. (3R)-3-Hydroxydodecanoyl-[acyl-carrier protein] + NADP+ <=> 3-Oxododecanoyl-[acp] + NADPH + H+ (R04964, EC 1.1.1.100). Catalysed by 3-oxoacyl-[acyl-carrier protein] reductase: DHBDCA_p2230, DHBDCA_p2711.
Step 19: (3R)-3-Hydroxydodecanoyl-[acyl-carrier protein] => trans-Dodec-2-enoyl-[acp]. (3R)-3-Hydroxydodecanoyl-[acyl-carrier protein] <=> trans-Dodec-2-enoyl-[acp] + H2O (R04965, EC 4.2.1.59). Catalysed by 3-hydroxyacyl-[acyl-carrier-protein] dehydratase: DHBDCA_p2708.
Step 20: trans-Dodec-2-enoyl-[acp] => Dodecanoyl-[acyl-carrier protein]. Dodecanoyl-[acyl-carrier protein] + NAD+ <=> trans-Dodec-2-enoyl-[acp] + NADH + H+ (R04724, EC 1.3.1.9). Catalysed by enoyl-[acyl-carrier protein] reductase II: DHBDCA_p2713.
Step 21: Dodecanoyl-[acyl-carrier protein] + Malonyl-[acyl-carrier protein] => 3-Oxotetradecanoyl-[acp]. Dodecanoyl-[acyl-carrier protein] + Malonyl-[acyl-carrier protein] <=> 3-Oxotetradecanoyl-[acp] + CO2 + Acyl-carrier protein (R04726, EC 2.3.1.179). Catalysed by 3-oxoacyl-[acyl-carrier-protein] synthase II: DHBDCA_p1227, DHBDCA_p2710.
Step 22: 3-Oxotetradecanoyl-[acp] => (3R)-3-Hydroxytetradecanoyl-[acyl-carrier protein]. (3R)-3-Hydroxytetradecanoyl-[acyl-carrier protein] + NADP+ <=> 3-Oxotetradecanoyl-[acp] + NADPH + H+ (R04566, EC 1.1.1.100). Catalysed by 3-oxoacyl-[acyl-carrier protein] reductase: DHBDCA_p2230, DHBDCA_p2711.
Step 23: (3R)-3-Hydroxytetradecanoyl-[acyl-carrier protein] => trans-Tetradec-2-enoyl-[acp]. (3R)-3-Hydroxytetradecanoyl-[acyl-carrier protein] <=> trans-Tetradec-2-enoyl-[acp] + H2O (R04568, EC 4.2.1.59). Catalysed by 3-hydroxyacyl-[acyl-carrier-protein] dehydratase: DHBDCA_p2708.
Step 24: trans-Tetradec-2-enoyl-[acp] => Tetradecanoyl-[acp]. Tetradecanoyl-[acp] + NAD+ <=> trans-Tetradec-2-enoyl-[acp] + NADH + H+ (R04966, EC 1.3.1.9). Catalysed by enoyl-[acyl-carrier protein] reductase II: DHBDCA_p2713.
Step 25: Tetradecanoyl-[acp] + Malonyl-[acyl-carrier protein] => 3-Oxohexadecanoyl-[acp]. Tetradecanoyl-[acp] + Malonyl-[acyl-carrier protein] <=> 3-Oxohexadecanoyl-[acp] + CO2 + Acyl-carrier protein (R04968, EC 2.3.1.179). Catalysed by 3-oxoacyl-[acyl-carrier-protein] synthase II: DHBDCA_p1227, DHBDCA_p2710.
Step 26: 3-Oxohexadecanoyl-[acp] => (3R)-3-Hydroxypalmitoyl-[acyl-carrier protein]. (3R)-3-Hydroxypalmitoyl-[acyl-carrier protein] + NADP+ <=> 3-Oxohexadecanoyl-[acp] + NADPH + H+ (R04543, EC 1.1.1.100). Catalysed by 3-oxoacyl-[acyl-carrier protein] reductase: DHBDCA_p2230, DHBDCA_p2711.
Step 27: (3R)-3-Hydroxypalmitoyl-[acyl-carrier protein] => trans-Hexadec-2-enoyl-[acp]. (3R)-3-Hydroxypalmitoyl-[acyl-carrier protein] <=> trans-Hexadec-2-enoyl-[acp] + H2O (R04544, EC 4.2.1.59). Catalysed by 3-hydroxyacyl-[acyl-carrier-protein] dehydratase: DHBDCA_p2708.
Step 28: trans-Hexadec-2-enoyl-[acp] => Hexadecanoyl-[acp]. Hexadecanoyl-[acp] + NAD+ <=> trans-Hexadec-2-enoyl-[acp] + NADH + H+ (R04969, EC 1.3.1.9). Catalysed by enoyl-[acyl-carrier protein] reductase II: DHBDCA_p2713.

Fatty acid biosynthesis, initiation (module M00082, complete in this genome):
Step 1: Acetyl-CoA => Malonyl-CoA. ATP + Acetyl-CoA + HCO3- <=> ADP + Orthophosphate + Malonyl-CoA (R00742, EC 6.4.1.2). Catalysed by acetyl-CoA carboxylase, biotin carboxylase subunit: accC (DHBDCA_p2707); acetyl-CoA carboxylase carboxyl transferase subunit alpha: accA (DHBDCA_p2705); acetyl-CoA carboxylase carboxyl transferase subunit beta: accD (DHBDCA_p2706); acetyl-CoA carboxylase biotin carboxyl carrier protein: accB (DHBDCA_p2709).
Step 2: Malonyl-CoA => Malonyl-[acyl-carrier protein]. Malonyl-CoA + Acyl-carrier protein <=> CoA + Malonyl-[acyl-carrier protein] (R01626, EC 2.3.1.39). Catalysed by [acyl-carrier-protein] S-malonyltransferase: DHBDCA_p2712.
Step 3: From the substrate of step 1: Acetyl-CoA => Acetyl-[acyl-carrier protein]. Reaction R01624. No gene is listed for this step.
Step 4: Acetyl-[acyl-carrier protein] + Malonyl-[acyl-carrier protein] => Acetoacetyl-[acp]. Reaction R04355 (DHBDCA_p1227, DHBDCA_p2710), as in step 1 of module M00083.
* Alternative to steps 3-4: Acetyl-CoA + Malonyl-[acyl-carrier protein] => Acetoacetyl-[acp]. Acetyl-CoA + Malonyl-[acyl-carrier protein] <=> Acetoacetyl-[acp] + CoA + CO2 (R10707, EC 2.3.1.180). Catalysed by 3-oxoacyl-[acyl-carrier-protein] synthase III: DHBDCA_p1342, DHBDCA_p2715.

Further reactions:
* Hexadecanoic acid => Palmitoyl-CoA. ATP + Hexadecanoic acid + CoA <=> AMP + Palmitoyl-CoA + Diphosphate (R01280, EC 6.2.1.3). Catalysed by long-chain-fatty-acid---CoA ligase: DHBDCA_p652.
* Hexadecanoyl-[acp] => 3-Oxostearoyl-[acp]. Hexadecanoyl-[acp] + Malonyl-[acyl-carrier protein] <=> 3-Oxostearoyl-[acp] + Acyl-carrier protein + CO2 (R07762, EC 2.3.1.179). Catalysed by 3-oxoacyl-[acyl-carrier-protein] synthase II: DHBDCA_p1227, DHBDCA_p2710.
* 3-Oxostearoyl-[acp] => (3R)-3-Hydroxyoctadecanoyl-[acyl-carrier protein]. 3-Oxostearoyl-[acp] + NADPH + H+ <=> (3R)-3-Hydroxyoctadecanoyl-[acyl-carrier protein] + NADP+ (R07763, EC 1.1.1.100). Catalysed by 3-oxoacyl-[acyl-carrier protein] reductase: DHBDCA_p2230, DHBDCA_p2711.
* (3R)-3-Hydroxyoctadecanoyl-[acyl-carrier protein] => (2E)-Octadecenoyl-[acp]. (3R)-3-Hydroxyoctadecanoyl-[acyl-carrier protein] <=> (2E)-Octadecenoyl-[acp] + H2O (R07764, EC 2.3.1.-, 4.2.1.-). Catalysed by 3-hydroxyacyl-[acyl-carrier-protein] dehydratase: DHBDCA_p2708.
* (2E)-Octadecenoyl-[acp] => Octadecanoyl-[acyl-carrier protein]. (2E)-Octadecenoyl-[acp] + NADH + H+ <=> Octadecanoyl-[acyl-carrier protein] + NAD+ (R07765, EC 1.3.1.9). Catalysed by enoyl-[acyl-carrier protein] reductase II: DHBDCA_p2713.

Modules complete in this genome:
* beta-Oxidation, acyl-CoA synthesis (M00086)
* Fatty acid biosynthesis, initiation (M00082)
* Fatty acid biosynthesis, elongation (M00083)
